# Cardiolipin Biosynthesis CL(16:1(9Z)/22:5(4Z,7Z,10Z,13Z,16Z)/18:1(11Z)/18:1(9Z)) (SMP0093282, PW094303)

Organism: Rattus norvegicus
Category: Metabolic

## Summary
Cardiolipin (CL) is an important component of the inner mitochondrial membrane where it constitutes about 20% of the total lipid composition. It is essential for the optimal function of numerous enzymes that are involved in mitochondrial energy metabolism (Wikipedia). Cardiolipin biosynthesis occurs mainly in the mitochondria, but there also exists an alternative synthesis route for CDP-diacylglycerol that takes place in the endoplasmic reticulum. This second route may supplement this pathway. All membrane-localized enzymes are coloured dark green in the image. First, dihydroxyacetone phosphate (or glycerone phosphate) from glycolysis is used by the cytosolic enzyme glycerol-3-phosphate dehydrogenase [NAD(+)] to synthesize sn-glycerol 3-phosphate. Second, the mitochondrial outer membrane enzyme glycerol-3-phosphate acyltransferase esterifies an acyl-group to the sn-1 position of sn-glycerol 3-phosphate to form 1-acyl-sn-glycerol 3-phosphate (lysophosphatidic acid or LPA). Third, the enzyme 1-acyl-sn-glycerol-3-phosphate acyltransferase converts LPA into phosphatidic acid (PA or 1,2-diacyl-sn-glycerol 3-phosphate) by esterifying an acyl-group to the sn-2 position of the glycerol backbone. PA is then transferred to the inner mitochondrial membrane to continue cardiolipin synthesis. Fourth, magnesium-dependent phosphatidate cytidylyltransferase catalyzes the conversion of PA into CDP-diacylglycerol. Fifth, CDP-diacylglycerol--glycerol-3-phosphate 3-phosphatidyltransferase synthesizes phosphatidylglycerophosphate (PGP). Sixth, phosphatidylglycerophosphatase and protein-tyrosine phosphatase dephosphorylates PGP to form phosphatidylglycerol (PG). Last, cardiolipin synthase catalyzes the synthesis of cardiolipin by transferring a phosphatidyl group from a second CDP-diacylglycerol to PG. It requires a divalent metal cation cofactor.

## Reactions and transport
1. NADH + Dihydroxyacetone phosphate + Hydrogen Ion => NAD + Glycerol 3-phosphate; catalyst: Glycerol-3-phosphate dehydrogenase [NAD(+)], cytoplasmic (Gpd1l)
2. Palmitoleyl-CoA + Glycerol 3-phosphate => Coenzyme A + LPA(16:1(9Z)/0:0); catalyst: Glycerol-3-phosphate acyltransferase 2, mitochondrial (Gpat2)
3. Osbondoyl-CoA + LPA(16:1(9Z)/0:0) => Coenzyme A + PA(16:1(9Z)/22:5(4Z,7Z,10Z,13Z,16Z)); catalyst: 1-acylglycerol-3-phosphate O-acyltransferase 1
4. Transport: PA(16:1(9Z)/22:5(4Z,7Z,10Z,13Z,16Z)) [Mitochondrial Outer Membrane] => PA(16:1(9Z)/22:5(4Z,7Z,10Z,13Z,16Z)) [Mitochondrial Inner Membrane]
5. PA(16:1(9Z)/22:5(4Z,7Z,10Z,13Z,16Z)) + Cytidine triphosphate => Pyrophosphate + CDP-DG(16:1(9Z)/22:5(4Z,7Z,10Z,13Z,16Z)); catalyst: Phosphatidate cytidylyltransferase (Cds2); EC 2.7.7.41
6. Glycerol 3-phosphate + CDP-DG(16:1(9Z)/22:5(4Z,7Z,10Z,13Z,16Z)) => Cytidine monophosphate + PGP(16:1(9Z)/22:5(4Z,7Z,10Z,13Z,16Z)); catalyst: CDP-diacylglycerol--glycerol-3-phosphate 3-phosphatidyltransferase (Pgs1); EC 2.7.8.5
7. PGP(16:1(9Z)/22:5(4Z,7Z,10Z,13Z,16Z)) + Water => PG(16:1(9Z)/22:5(4Z,7Z,10Z,13Z,16Z)) + Phosphate; catalyst: Phosphatidylglycerophosphatase and protein-tyrosine phosphatase 1 (Ptpmt1)
8. CDP-DG(18:1(11Z)/18:1(9Z)) + PG(16:1(9Z)/22:5(4Z,7Z,10Z,13Z,16Z)) => Cytidine monophosphate + CL(16:1(9Z)/22:5(4Z,7Z,10Z,13Z,16Z)/18:1(11Z)/18:1(9Z)); catalyst: Cardiolipin synthase (CMP-forming) (Crls1)

## Linked pathways
Glycolysis via Dihydroxyacetone phosphate

## Proteins
Phosphatidate cytidylyltransferase (Cds2, G3V8W2); Phosphatidylglycerophosphatase and protein-tyrosine phosphatase 1 (Ptpmt1, G3V7B6); CDP-diacylglycerol--glycerol-3-phosphate 3-phosphatidyltransferase (Pgs1, D4A5W8); Cardiolipin synthase (CMP-forming) (Crls1, Q5U2V5); Glycerol-3-phosphate dehydrogenase [NAD(+)] (Gpd1l, D3ZAP9); Glycerol-3-phosphate acyltransferase 2, mitochondrial (Gpat2, D3ZI76); 1-acylglycerol-3-phosphate O-acyltransferase 1

## Metabolites
CDP-DG(16:1(9Z)/22:5(4Z,7Z,10Z,13Z,16Z)); CDP-DG(18:1(11Z)/18:1(9Z)); CL(16:1(9Z)/22:5(4Z,7Z,10Z,13Z,16Z)/18:1(11Z)/18:1(9Z)); Coenzyme A; Cytidine monophosphate; Cytidine triphosphate; Dihydroxyacetone phosphate; Glycerol 3-phosphate; Hydrogen Ion; LPA(16:1(9Z)/0:0); NAD; NADH; Osbondoyl-CoA; PA(16:1(9Z)/22:5(4Z,7Z,10Z,13Z,16Z)); PG(16:1(9Z)/22:5(4Z,7Z,10Z,13Z,16Z)); PGP(16:1(9Z)/22:5(4Z,7Z,10Z,13Z,16Z)); Palmitoleyl-CoA; Phosphate; Pyrophosphate; Water